# Cardiolipin Biosynthesis CL(i-14:0/15:0/17:0/19:0) (SMP0232995)

Organism: Homo sapiens
Category: Metabolite Pathway / Metabolic

## Reactions among these elements
1. Dihydroxyacetone phosphate + NADH => Glycerol 3-phosphate + NAD; catalysed by Glycerol-3-phosphate dehydrogenase [NAD(+)], cytoplasmic (GPD1)
2. Isotetradecanoyl-CoA + Glycerol 3-phosphate => Coenzyme A + LysoPA(i-14:0/0:0); catalysed by Glycerol-3-phosphate acyltransferase (GPAM)

## Proteins
Glycerol-3-phosphate dehydrogenase [NAD(+)], cytoplasmic (GPD1, P21695); 1-Acyl-sn-glycerol-3-phosphate acyltransferase epsilon (AGPAT5, Q9NUQ2); Phosphatidate cytidylyltransferase 2 (CDS2, O95674); CDP-diacylglycerol--glycerol-3-phosphate 3-phosphatidyltransferase, mitochondrial (PGS1, Q32NB8); Phosphatidylglycerophosphatase and protein-tyrosine phosphatase 1 (PTPMT1, Q8WUK0); Cardiolipin synthase (CRLS1, Q9UJA2); Glycerol-3-phosphate acyltransferase

## Genes in the diagram
GPAM

## Metabolites
Coenzyme A; Cytidine monophosphate; Cytidine triphosphate; Dihydroxyacetone phosphate; Glycerol 3-phosphate; Hydrogen Ion; Isotetradecanoyl-CoA; LysoPA(i-14:0/0:0); NAD; NADH; Pentadecanoyl-CoA; PG(16:0/16:0); Phosphate; Pyrophosphate; Water

## Summary
Cardiolipin (CL) is an important component of the inner mitochondrial membrane where it constitutes about 20% of the total lipid composition. It is essential for the optimal function of numerous enzymes that are involved in mitochondrial energy metabolism (Wikipedia). Cardiolipin biosynthesis occurs mainly in the mitochondria, but there also exists an alternative synthesis route for CDP-diacylglycerol that takes place in the endoplasmic reticulum. This second route may supplement this pathway. All membrane-localized enzymes are coloured dark green in the image. First, dihydroxyacetone phosphate (or glycerone phosphate) from glycolysis is used by the cytosolic enzyme glycerol-3-phosphate dehydrogenase [NAD(+)] to synthesize sn-glycerol 3-phosphate. Second, the mitochondrial outer membrane enzyme glycerol-3-phosphate acyltransferase esterifies an acyl-group to the sn-1 position of sn-glycerol 3-phosphate to form 1-acyl-sn-glycerol 3-phosphate (lysophosphatidic acid or LPA). Third, the enzyme 1-acyl-sn-glycerol-3-phosphate acyltransferase converts LPA into phosphatidic acid (PA or 1,2-diacyl-sn-glycerol 3-phosphate) by esterifying an acyl-group to the sn-2 position of the glycerol backbone. PA is then transferred to the inner mitochondrial membrane to continue cardiolipin synthesis. Fourth, magnesium-dependent phosphatidate cytidylyltransferase catalyzes the conversion of PA into CDP-diacylglycerol. Fifth, CDP-diacylglycerol--glycerol-3-phosphate 3-phosphatidyltransferase synthesizes phosphatidylglycerophosphate (PGP). Sixth, phosphatidylglycerophosphatase and protein-tyrosine phosphatase dephosphorylates PGP to form phosphatidylglycerol (PG). Last, cardiolipin synthase catalyzes the synthesis of cardiolipin by transferring a phosphatidyl group from a second CDP-diacylglycerol to PG. It requires a divalent metal cation cofactor.

## References
PMID 16678169, PMID 21173190, PMID 22409430, PMID 16460752, PMID 24549054, PMID 7772607, PMID 14702039, PMID 17974005